One subsystem of bin28.mdl (vicru93/Community-scale-metabolic-modelling-in-AD), a genome-scale metabolic model of an organism or community that the file does not name: 7 reactions and 8 genes.
The model file names no subsystems; reactions are grouped by the subsystem or pathway that their identifiers have in BiGG, VMH, KEGG or MetaCyc, so a group may be only a fragment of its pathway.

- UTP + D-Tagatose 6-phosphate -> UDP + H+ + D-Tagatose 1,6-biphosphate in the cytosol. UTP:D-Tagatose 6-phosphate 1-phosphotransferase (EC 2.7.1.11), encoded by bin28.fa_assembly.RAST.CDS.733 and bin28.fa_assembly.RAST.CDS.733_mRNA. KEGG R03238; MetaNetX MNXR108040.
- ATP + D-Tagatose 6-phosphate <-> ADP + H+ + D-Tagatose 1,6-biphosphate in the cytosol. ATP:D-tagatose-6-phosphate 1-phosphotransferase (EC 2.7.1.144, 2.7.1.56, 2.7.1.11), encoded by bin28.fa_assembly.RAST.CDS.733 and bin28.fa_assembly.RAST.CDS.733_mRNA. Rhea 12423, 12421; KEGG R03236; MetaNetX MNXR102509.
- ITP + D-Tagatose 6-phosphate <-> H+ + IDP + D-Tagatose 1,6-biphosphate in the cytosol. ITP:D-Tagatose 6-phosphate 1-phosphotransferase (EC 2.7.1.11), encoded by bin28.fa_assembly.RAST.CDS.733 and bin28.fa_assembly.RAST.CDS.733_mRNA. KEGG R03239; MetaNetX MNXR108041.
- CTP + D-Tagatose 6-phosphate -> H+ + CDP + D-Tagatose 1,6-biphosphate in the cytosol. CTP:D-Tagatose 6-phosphate 1-phosphotransferase (EC 2.7.1.11), encoded by bin28.fa_assembly.RAST.CDS.733 and bin28.fa_assembly.RAST.CDS.733_mRNA. KEGG R03237; MetaNetX MNXR108039.
- UDP-glucose <-> UDP-galactose in the cytosol. UDPglucose 4-epimerase (EC 5.1.3.2), encoded by bin28.fa_assembly.RAST.CDS.626_mRNA and bin28.fa_assembly.RAST.CDS.1695_mRNA and bin28.fa_assembly.RAST.CDS.626 and bin28.fa_assembly.RAST.CDS.1695. Rhea 22171; KEGG R00291; MetaNetX MNXR105057, MNXR138907.
- ATP + Galactose -> ADP + H+ + D-Galactose 1-phosphate in the cytosol. ATP:D-galactose 1-phosphotransferase (EC 2.7.1.6), encoded by bin28.fa_assembly.RAST.CDS.820 and bin28.fa_assembly.RAST.CDS.820_mRNA. KEGG R01092; MetaNetX MNXR99985.
- ATP + alpha-D-Galactose <-> ADP + H+ + D-Galactose 1-phosphate in the cytosol. ATP:D-galactose 1-phosphotransferase (EC 2.7.1.6), encoded by bin28.fa_assembly.RAST.CDS.820 and bin28.fa_assembly.RAST.CDS.820_mRNA. Rhea 13556; KEGG R01092.

Genes: bin28.fa_assembly.RAST.CDS.733, bin28.fa_assembly.RAST.CDS.733_mRNA, bin28.fa_assembly.RAST.CDS.626_mRNA, bin28.fa_assembly.RAST.CDS.1695_mRNA, bin28.fa_assembly.RAST.CDS.626, bin28.fa_assembly.RAST.CDS.1695, bin28.fa_assembly.RAST.CDS.820, bin28.fa_assembly.RAST.CDS.820_mRNA

Subsystem: Galactose metabolism